Cardiolipin Biosynthesis CL(i-14:0/18:0/i-21:0/i-22:0) (PW326351)

Organism: Mus musculus
Category: Metabolic
Propagated by homology from PW242078

Summary
Cardiolipin (CL) is an important component of the inner mitochondrial membrane where it constitutes about 20% of the total lipid composition. It is essential for the optimal function of numerous enzymes that are involved in mitochondrial energy metabolism (Wikipedia). Cardiolipin biosynthesis occurs mainly in the mitochondria, but there also exists an alternative synthesis route for CDP-diacylglycerol that takes place in the endoplasmic reticulum. This second route may supplement this pathway. All membrane-localized enzymes are coloured dark green in the image. First, dihydroxyacetone phosphate (or glycerone phosphate) from glycolysis is used by the cytosolic enzyme glycerol-3-phosphate dehydrogenase [NAD(+)] to synthesize sn-glycerol 3-phosphate. Second, the mitochondrial outer membrane enzyme glycerol-3-phosphate acyltransferase esterifies an acyl-group to the sn-1 position of sn-glycerol 3-phosphate to form 1-acyl-sn-glycerol 3-phosphate (lysophosphatidic acid or LPA). Third, the enzyme 1-acyl-sn-glycerol-3-phosphate acyltransferase converts LPA into phosphatidic acid (PA or 1,2-diacyl-sn-glycerol 3-phosphate) by esterifying an acyl-group to the sn-2 position of the glycerol backbone. PA is then transferred to the inner mitochondrial membrane to continue cardiolipin synthesis. Fourth, magnesium-dependent phosphatidate cytidylyltransferase catalyzes the conversion of PA into CDP-diacylglycerol. Fifth, CDP-diacylglycerol--glycerol-3-phosphate 3-phosphatidyltransferase synthesizes phosphatidylglycerophosphate (PGP). Sixth, phosphatidylglycerophosphatase and protein-tyrosine phosphatase dephosphorylates PGP to form phosphatidylglycerol (PG). Last, cardiolipin synthase catalyzes the synthesis of cardiolipin by transferring a phosphatidyl group from a second CDP-diacylglycerol to PG. It requires a divalent metal cation cofactor.

Proteins
Glycerol-3-phosphate dehydrogenase [NAD(+)], cytoplasmic (Gpd1, P13707); Glycerol-3-phosphate dehydrogenase [NAD(+)], cytoplasmic (Gpd1, Q5DTS5); 1-Acyl-sn-glycerol-3-phosphate acyltransferase epsilon (Agpat5, Q9D1E8); 1-acyl-sn-glycerol-3-phosphate acyltransferase epsilon (Agpat5, Q8CGN6); Phosphatidate cytidylyltransferase 2 (Cds2, Q99L43); Phosphatidate cytidylyltransferase 2 (Cds2, Q6NSU1); CDP-diacylglycerol--glycerol-3-phosphate 3-phosphatidyltransferase, mitochondrial (Pgs1, Q8BHF7); CDP-diacylglycerol--glycerol-3-phosphate 3-phosphatidyltransferase, mitochondrial (Pgs1, Q8R4R7); Phosphatidylglycerophosphatase and protein-tyrosine phosphatase 1 (Ptpmt1, Q66GT5); Phosphatidylglycerophosphatase and protein-tyrosine phosphatase 1 (Ptpmt1, Q9D622); Glycerol-3-phosphate acyltransferase; Cardiolipin synthase

Genes in the diagram
Gpam, Crls1

Metabolites
CDP-DG(i-21:0/i-22:0); Coenzyme A; Cytidine monophosphate; Cytidine triphosphate; Dihydroxyacetone phosphate; Glycerol 3-phosphate; Hydrogen Ion; Isotetradecanoyl-CoA; LysoPA(i-14:0/0:0); NAD; NADH; PG(16:0/16:0); Phosphate; Pyrophosphate; Stearoyl-CoA; Water

Reactions among these elements
1. Dihydroxyacetone phosphate + NADH => Glycerol 3-phosphate + NAD; catalysed by Glycerol-3-phosphate dehydrogenase [NAD(+)], cytoplasmic (Gpd1)
2. Isotetradecanoyl-CoA + Glycerol 3-phosphate => Coenzyme A + LysoPA(i-14:0/0:0); catalysed by Glycerol-3-phosphate acyltransferase